Fatty acid oxidation in Staphylococcus vitulinus F1028
Subsystem of AGORA 1.03 Staphylococcus vitulinus F1028, a genome-scale metabolic model of Staphylococcus vitulinus F1028. It holds 8 reactions and 7 genes.

1. acetyl-CoA C-acyltransferase (butanoyl-CoA) (r) (ACACT2r), EC 2.3.1.16, 2.3.1.9
   Acetyl-CoA + Butanoyl-CoA <-> 3-Oxohexanoyl-CoA + CoA  (cytosol)
   Genes: (g.25042.CDS.100 or g.25042.CDS.1563 or g.25042.CDS.2157) or (g.25042.CDS.2157 or g.25042.CDS.100)

2. acetyl-CoA C-acyltransferase (hexanoyl-CoA) (r) (ACACT3r), EC 2.3.1.9
   Acetyl-CoA + Hexanoyl-CoA (n-C6:0CoA) <-> 3-Oxooctanoyl-CoA + CoA  (cytosol)
   Genes: g.25042.CDS.1563 or g.25042.CDS.2157 or g.25042.CDS.100

3. acetyl-CoA C-acyltransferase (octanoyl-CoA) (r) (ACACT4r), EC 2.3.1.16, 2.3.1.9
   Acetyl-CoA + Octanoyl-CoA (n-C8:0CoA) <-> 3-Oxodecanoyl-CoA + CoA  (cytosol)
   Genes: g.25042.CDS.1563 or g.25042.CDS.2157 or g.25042.CDS.100

4. acetyl-CoA C-acyltransferase (decanoyl-CoA) (r) (ACACT5r), EC 2.3.1.9
   Acetyl-CoA + Decanoyl-CoA (n-C10:0CoA) <-> 3-Oxododecanoyl-CoA + CoA  (cytosol)
   Genes: g.25042.CDS.2157 or g.25042.CDS.1563 or g.25042.CDS.100

5. acetyl-CoA C-acyltransferase (dodecanoyl-CoA) (r) (ACACT6r), EC 2.3.1.16, 2.3.1.9
   Acetyl-CoA + Dodecanoyl-CoA (n-C12:0CoA) <-> 3-Oxotetradecanoyl-CoA + CoA  (cytosol)
   Genes: g.25042.CDS.1563 or g.25042.CDS.2157 or g.25042.CDS.100

6. acetyl-CoA C-acyltransferase (tetradecanoyl-CoA) (r) (ACACT7r), EC 2.3.1.155, 2.3.1.16, 2.3.1.9
   Acetyl-CoA + Tetradecanoyl-CoA (n-C14:0CoA) <-> 3-oxopalmitoyl-CoA(4-) + CoA  (cytosol)
   Genes: g.25042.CDS.1563 or g.25042.CDS.2157 or g.25042.CDS.100

7. Acetyl Coenzyme A Acp Transacylase (ACOATA), EC 2.3.1.-, 2.3.1.179, 2.3.1.180
   acyl carrier protein + Acetyl-CoA <-> Acetyl-ACP + CoA  (cytosol)
   Genes: g.25042.CDS.1648 and (g.25042.CDS.2156 or g.25042.CDS.1020)

8. Malonyl Coenzyme A-Acp Transacylase (MCOATA), EC 2.3.1.-, 2.3.1.0, 2.3.1.39
   acyl carrier protein + Malonyl-CoA <-> CoA + Malonyl-[acyl-carrier protein]  (cytosol)
   Genes: g.25042.CDS.899

Genes: g.25042.CDS.100, g.25042.CDS.1563, g.25042.CDS.2157, g.25042.CDS.1648, g.25042.CDS.2156, g.25042.CDS.1020, g.25042.CDS.899